Pyrimidine catabolism in Escherichia coli 2860650
Subsystem of AGORA2 Escherichia coli 2860650, a genome-scale metabolic model of Escherichia coli 2860650, version 2.01. It holds 16 reactions and 20 genes.

reaction | equation | compartment | EC | gene rule | PMID
2DOHMC5DPT: ATP:2-deoxy-5-hydroxymethylcytidine-5-diphosphate phosphotransferase | 2-Deoxy-5-hydroxymethylcytidine-5-diphosphate + ATP <-> 2-Deoxy-5-hydroxymethylcytidine-5-triphosphate + ADP | cytosol | - | WP_000963837.1 | -
CSND: Cytosine Deaminase | cytosine + H2O + H+ -> Ammonium + uracil | cytosol | 3.5.4.1 | (EC2860650_RS03520 or WP_001398693.1) or WP_001399102.1 | -
PYNP2r: Pyrimidine-Nucleoside Phosphorylase (Uracil) | phosphate + Uridine <-> alpha-D-Ribose 1-phosphate + uracil | cytosol | 2.4.2.2, 2.4.2.3 | EC2860650_RS23065 or WP_000045177.1 | -
DCTPAH: dCTP aminohydrolase (dUMP-forming) | dCTP + 2 H2O -> dUMP + Ammonium + Diphosphate | cytosol | - | WP_000553555.1 or EC2860650_RS13700 | -
NTD1: 5-Nucleotidase (dUMP) | dUMP + H2O -> Deoxyuridine + phosphate | cytosol | 3.1.3.5, 3.1.3.89 | EC2860650_RS04230 or EC2860650_RS16935 | -
DHPM1: Dihydropyrimidinase (5, 6-Dihydrouracil) | 5,6-dihydrouracil + H2O -> N-carbamoyl-beta-alaninate + H+ | cytosol | 3.5.2.2 | WP_001399319.1 or EC2860650_RS24845 | -
DHPM2: Dihydropyrimidinase (Dihydrothymine) | 5,6-dihydrothymine + H2O -> 3-Ureidoisobutyrate + H+ | cytosol | 3.5.2.2 | WP_001399319.1 or EC2860650_RS24845 | -
DUTPDP: DUTP Diphosphatase | dUTP + H2O -> dUMP + H+ + Diphosphate | cytosol | 3.6.1.-, 3.6.1.23, 3.6.1.9 | (WP_000976070.1 or EC2860650_RS21965) or (EC2860650_RS19110 or WP_001307079.1 or WP_001305111.1) | -
MCSNAH1r: 5-Methylcytosine aminohydrolase | 5-Methylcytosine + H2O + H+ -> Ammonium + Thymine | cytosol | 3.5.4.1 | (WP_001398693.1 or EC2860650_RS03520) or WP_001399102.1 | -
TMDPP: Thymidine Phosphorylase | phosphate + Thymidine <-> 2-Deoxy-D-ribose 1-phosphate + Thymine | cytosol | 2.4.2.2, 2.4.2.4 | EC2860650_RS26215 or WP_001399679.1 | -
NTD2: 5-Nucleotidase (UMP) | H2O + UMP -> phosphate + Uridine | cytosol | 3.1.3.5 | EC2860650_RS04230 | -
NTD3: 5-Nucleotidase (dCMP) | dCMP + H2O -> Deoxycytidine + phosphate | cytosol | 3.1.3.5, 3.1.3.89 | EC2860650_RS04230 | -
DCYTD: Deoxycytidine Deaminase | Deoxycytidine + H2O + H+ -> Deoxyuridine + Ammonium | cytosol | 3.5.4.5 | (WP_000553555.1 or EC2860650_RS13700) or EC2860650_RS04490 | -
NTD4: 5-Nucleotidase (CMP) | CMP + H2O -> Cytidine + phosphate | cytosol | 3.1.3.5, 3.1.3.91 | EC2860650_RS04230 | -
CYTD: Cytidine Deaminase | Cytidine + H2O + H+ -> Ammonium + Uridine | cytosol | 3.5.4.5 | (EC2860650_RS13700 or WP_000553555.1) or EC2860650_RS04490 | -
NTD5: 5-Nucleotidase (dTMP) | dTMP + H2O -> phosphate + Thymidine | cytosol | 3.1.3.35, 3.1.3.5, 3.1.3.89 | EC2860650_RS04230 | -